Cardiolipin Biosynthesis CL(18:0/20:0/20:5(5Z,8Z,11Z,14Z,17Z)/20:5(5Z,8Z,11Z,14Z,17Z)) (SMP0084708, PW085726)

Organism: Caenorhabditis elegans
Category: Metabolite Pathway / Metabolic

Summary:
Cardiolipin (CL) is an important component of the inner mitochondrial membrane where it constitutes about 20% of the total lipid composition. It is essential for the optimal function of numerous enzymes that are involved in mitochondrial energy metabolism (Wikipedia). Cardiolipin biosynthesis occurs mainly in the mitochondria, but there also exists an alternative synthesis route for CDP-diacylglycerol that takes place in the endoplasmic reticulum. This second route may supplement this pathway. All membrane-localized enzymes are coloured dark green in the image. First, dihydroxyacetone phosphate (or glycerone phosphate) from glycolysis is used by the cytosolic enzyme glycerol-3-phosphate dehydrogenase [NAD(+)] to synthesize sn-glycerol 3-phosphate. Second, the mitochondrial outer membrane enzyme glycerol-3-phosphate acyltransferase esterifies an acyl-group to the sn-1 position of sn-glycerol 3-phosphate to form 1-acyl-sn-glycerol 3-phosphate (lysophosphatidic acid or LPA). Third, the enzyme 1-acyl-sn-glycerol-3-phosphate acyltransferase converts LPA into phosphatidic acid (PA or 1,2-diacyl-sn-glycerol 3-phosphate) by esterifying an acyl-group to the sn-2 position of the glycerol backbone. PA is then transferred to the inner mitochondrial membrane to continue cardiolipin synthesis. Fourth, magnesium-dependent phosphatidate cytidylyltransferase catalyzes the conversion of PA into CDP-diacylglycerol. Fifth, CDP-diacylglycerol--glycerol-3-phosphate 3-phosphatidyltransferase synthesizes phosphatidylglycerophosphate (PGP). Sixth, phosphatidylglycerophosphatase and protein-tyrosine phosphatase dephosphorylates PGP to form phosphatidylglycerol (PG). Last, cardiolipin synthase catalyzes the synthesis of cardiolipin by transferring a phosphatidyl group from a second CDP-diacylglycerol to PG.

Reactions and transport:
1. NADH + Dihydroxyacetone phosphate + Hydrogen Ion => NAD + Glycerol 3-phosphate; catalysed by Glycerol-3-phosphate dehydrogenase [NAD(+)], cytoplasmic (gpdh-2)
2. Stearoyl-CoA + Glycerol 3-phosphate => Coenzyme A + LPA(18:0/0:0); catalysed by Probable glycerol-3-phosphate acyltransferase, mitochondrial (acl-6)
3. Eicosanoyl-CoA + LPA(18:0/0:0) => Coenzyme A + PA(18:0/20:0); catalysed by Putative 1-acyl-sn-glycerol-3-phosphate acyltransferase acl-1 (acl-1)
4. Transport: PA(18:0/20:0) [Mitochondrial Outer Membrane] => PA(18:0/20:0) [Mitochondrial Inner Membrane]
5. PA(18:0/20:0) + Cytidine triphosphate => CDP-DG(18:0/20:0) + Pyrophosphate; catalysed by Phosphatidate cytidylyltransferase (cdgs-1); EC 2.7.7.41
6. CDP-DG(18:0/20:0) + Glycerol 3-phosphate => Cytidine monophosphate + PGP(18:0/20:0); catalysed by CDP-diacylglycerol--glycerol-3-phosphate 3-phosphatidyltransferase (pgs-1); EC 2.7.8.5
7. Water + PGP(18:0/20:0) => PG(18:0/20:0) + Phosphate; catalysed by Uncharacterized protein (F13D11.3)
8. PG(18:0/20:0) + CDP-DG(20:5(5Z,8Z,11Z,14Z,17Z)/20:5(5Z,8Z,11Z,14Z,17Z)) => CL(18:0/20:0/20:5(5Z,8Z,11Z,14Z,17Z)/20:5(5Z,8Z,11Z,14Z,17Z)) + Cytidine monophosphate; catalysed by Probable cardiolipin synthase (CMP-forming) (crls-1)

Linked pathways:
Glycolysis via Dihydroxyacetone phosphate

Proteins:
Probable glycerol-3-phosphate dehydrogenase 2 (gpdh-2, P34517); Probable cardiolipin synthase (CMP-forming) (crls-1, O01916); Uncharacterized protein (F13D11.3, Q19388); CDP-diacylglycerol--glycerol-3-phosphate 3-phosphatidyltransferase (pgs-1, Q9BL79); Phosphatidate cytidylyltransferase (cdgs-1, P53439); Putative 1-acyl-sn-glycerol-3-phosphate acyltransferase acl-1 (acl-1, Q93841); Probable glycerol-3-phosphate acyltransferase, mitochondrial (acl-6, Q22949)

Metabolites:
CDP-DG(18:0/20:0); CDP-DG(20:5(5Z,8Z,11Z,14Z,17Z)/20:5(5Z,8Z,11Z,14Z,17Z)); CL(18:0/20:0/20:5(5Z,8Z,11Z,14Z,17Z)/20:5(5Z,8Z,11Z,14Z,17Z)); Coenzyme A; Cytidine monophosphate; Cytidine triphosphate; Dihydroxyacetone phosphate; Eicosanoyl-CoA; Glycerol 3-phosphate; Hydrogen Ion; LPA(18:0/0:0); NAD; NADH; PA(18:0/20:0); PG(18:0/20:0); PGP(18:0/20:0); Phosphate; Pyrophosphate; Stearoyl-CoA; Water

References:
PMID 22409430, PMID 28978773, PMID 26121959, PMID 7906398, PMID 9851916, PMID 24449268